Pinene, camphor and geraniol degradation - Salmonella enterica subsp. enterica serovar Typhimurium D23580
KEGG pathway sev00907
Organism: Salmonella enterica subsp. enterica serovar Typhimurium D23580 (Prokaryotes > Bacteria > Enterobacteria > Salmonella)
The steps and any description are KEGG's general ones. This genome's genes are matched to them by orthology.
Only part of this genome's gene assignments is listed here.
Class: Metabolism > Metabolism of terpenoids and polyketides

[Reactions]
Geraniol => Geranial. Geraniol + NADP+ <=> Geranial + NADPH + H+ (R03581, EC 1.1.1.183). Catalysed by alcohol/geraniol dehydrogenase (NADP+): STMMW_44321.
7-Methyl-3-oxo-6-octenoyl-CoA => 5-Methylhex-4-enoyl-CoA. 7-Methyl-3-oxo-6-octenoyl-CoA + CoA <=> 5-Methylhex-4-enoyl-CoA + Acetyl-CoA (R08091, EC 2.3.1.16). Catalysed by acetyl-CoA acyltransferase: STMMW_24111, STMMW_39521.
(2E)-5-Methylhexa-2,4-dienoyl-CoA => 3-Hydroxy-5-methylhex-4-enoyl-CoA. (2E)-5-Methylhexa-2,4-dienoyl-CoA + H2O <=> 3-Hydroxy-5-methylhex-4-enoyl-CoA (R08093, EC 4.2.1.17). Catalysed by 3-hydroxyacyl-CoA dehydrogenase / enoyl-CoA hydratase / 3-hydroxybutyryl-CoA epimerase: STMMW_24101; 3-hydroxyacyl-CoA dehydrogenase / enoyl-CoA hydratase / 3-hydroxybutyryl-CoA epimerase / enoyl-CoA isomerase: STMMW_39531.
3-Hydroxy-5-methylhex-4-enoyl-CoA => 5-Methyl-3-oxo-4-hexenoyl-CoA. 3-Hydroxy-5-methylhex-4-enoyl-CoA + NAD+ <=> 5-Methyl-3-oxo-4-hexenoyl-CoA + NADH + H+ (R08094, EC 1.1.1.35). Catalysed by 3-hydroxyacyl-CoA dehydrogenase / enoyl-CoA hydratase / 3-hydroxybutyryl-CoA epimerase: STMMW_24101; 3-hydroxyacyl-CoA dehydrogenase / enoyl-CoA hydratase / 3-hydroxybutyryl-CoA epimerase / enoyl-CoA isomerase: STMMW_39531.
5-Methyl-3-oxo-4-hexenoyl-CoA => 3-Methylcrotonyl-CoA. 5-Methyl-3-oxo-4-hexenoyl-CoA + CoA <=> 3-Methylcrotonyl-CoA + Acetyl-CoA (R08095, EC 2.3.1.16). Catalysed by acetyl-CoA acyltransferase: STMMW_24111, STMMW_39521.
cis-2-Methyl-5-isopropylhexa-2,5-dienoyl-CoA => 3-Hydroxy-2,6-dimethyl-5-methylene-heptanoyl-CoA. cis-2-Methyl-5-isopropylhexa-2,5-dienoyl-CoA + H2O <=> 3-Hydroxy-2,6-dimethyl-5-methylene-heptanoyl-CoA (R06411, EC 4.2.1.17). Catalysed by 3-hydroxyacyl-CoA dehydrogenase / enoyl-CoA hydratase / 3-hydroxybutyryl-CoA epimerase: STMMW_24101; 3-hydroxyacyl-CoA dehydrogenase / enoyl-CoA hydratase / 3-hydroxybutyryl-CoA epimerase / enoyl-CoA isomerase: STMMW_39531.
trans-2-Methyl-5-isopropylhexa-2,5-dienoyl-CoA => 3-Hydroxy-2,6-dimethyl-5-methylene-heptanoyl-CoA. trans-2-Methyl-5-isopropylhexa-2,5-dienoyl-CoA + H2O <=> 3-Hydroxy-2,6-dimethyl-5-methylene-heptanoyl-CoA (R06412, EC 4.2.1.17). Catalysed by 3-hydroxyacyl-CoA dehydrogenase / enoyl-CoA hydratase / 3-hydroxybutyryl-CoA epimerase: STMMW_24101; 3-hydroxyacyl-CoA dehydrogenase / enoyl-CoA hydratase / 3-hydroxybutyryl-CoA epimerase / enoyl-CoA isomerase: STMMW_39531.
Nerol => cis-Citral. Nerol + NADP+ <=> cis-Citral + NADPH + H+ (R08083, EC 1.1.1.183). Catalysed by alcohol/geraniol dehydrogenase (NADP+): STMMW_44321.
